Cysteine and methionine metabolism in Mycobacterium tuberculosis str. Beijing/NITR203
Subsystem of Path2Models BMID000000142540, a genome-scale metabolic model of Mycobacterium tuberculosis str. Beijing/NITR203. It holds 28 reactions and 27 genes.
The model assigns no subsystems; reactions are grouped by the KEGG pathway of their KEGG reaction, so a group may be only a fragment of its pathway. Arrows are two-way because the pipeline did not curate directions.

- H2O + L-cystathionine dizwitterion <=> homocysteine zwitterion + L-serine in the intracellular. L-serine hydro-lyase (adding homocysteine; L-cystathionine-forming) (EC 4.2.1.22), encoded by J112_05815.
- O-succinyl-L-homoserinate(1-) + hydrogen sulfide <=> homocysteine zwitterion + succinate(2-) in the intracellular. O4-succinyl-L-homoserine:hydrogen sulfide S-(3-amino-3-carboxypropyl)transferase (EC 2.5.1.-, 2.5.1.48, 4.2.99.9), encoded by J112_02090.
- L-methionine zwitterion + (6S)-5,6,7,8-tetrahydrofolate <=> homocysteine zwitterion + 5-methyltetrahydrofolate(2-) in the intracellular. 5-Methyltetrahydrofolate:L-homocysteine S-methyltransferase (EC 2.1.1.13, 2.1.1.14), encoded by J112_11375 or J112_06110 or J112_13190.
- H2O + L-cystathionine dizwitterion <=> homocysteine zwitterion + NH4(+) + pyruvate in the intracellular. L-cystathionine L-homocysteine-lyase (deaminating; pyruvate-forming) (EC 4.4.1.8), encoded by J112_00410 or J112_12280.
- homocysteine zwitterion + 5-methyltetrahydropteroyltri-L-glutamate(4-) <=> tetrahydropteroyltri-L-glutamate(4-) + L-methionine zwitterion in the intracellular. 5-Methyltetrahydropteroyltri-L-glutamate:L-homocysteine S-methyltransferase (EC 2.1.1.14), encoded by J112_06110 or J112_11375 or J112_13190.
- H2O + ATP + L-methionine zwitterion <=> diphosphate(3-) + S-adenosyl-L-methionine + phosphate in the intracellular. ATP:L-methionine S-adenosyltransferase (EC 2.5.1.6), encoded by J112_07500.
- H(+) + S-adenosyl-L-homocysteine + L-methionine zwitterion <=> homocysteine zwitterion + S-adenosyl-L-methionine in the intracellular. S-Adenosyl-L-methionine:L-homocysteine S-methyltransferase (EC 2.1.1.-, 2.1.1.10), encoded by J112_13190 or J112_06110 or J112_11375.
- S-adenosyl-L-homocysteine + H2O <=> homocysteine zwitterion + adenosine in the intracellular. S-Adenosyl-L-homocysteine hydrolase (EC 3.3.1.1), encoded by J112_17455.
- O-acetyl-L-homoserine zwitterion + hydrogen sulfide <=> homocysteine zwitterion + acetate in the intracellular. O-acetyl-L-homoserine:hydrogen sulfide S-(3-amino-3-carboxypropyl)transferase (EC 2.5.1.49, 4.2.99.10, 4.2.99.8), encoded by J112_17950.
- acetate + L-cysteine zwitterion <=> O-acetyl-L-serine zwitterion + hydrogen sulfide in the intracellular. O3-acetyl-L-serine:hydrogen-sulfide 2-amino-2-carboxyethyltransferase (EC 2.5.1.47, 2.5.1.49, 2.5.1.65, 4.2.99.8), encoded by J112_04555 or J112_07205 or J112_12525 or J112_19800.
- CoA + O-acetyl-L-serine zwitterion <=> acetyl-CoA(4-) + L-serine in the intracellular. acetyl-CoA:L-serine O-acetyltransferase (EC 2.3.1.30), encoded by J112_12530.
- CoA + O-acetyl-L-homoserine zwitterion <=> acetyl-CoA(4-) + L-homoserine zwitterion in the intracellular. Acetyl-CoA:L-homoserine O-acetyltransferase (EC 2.3.1.31), encoded by J112_17955.
- H(+) + NADH(2-) + L-aspartate 4-semialdehyde <=> L-homoserine zwitterion + NAD(+) in the intracellular. L-Homoserine:NAD+ oxidoreductase (EC 1.1.1.3), encoded by J112_06970.
- H(+) + L-aspartate 4-semialdehyde + NADPH <=> L-homoserine zwitterion + NADP(+) in the intracellular. L-homoserine:NADP+ oxidoreductase (EC 1.1.1.3), encoded by J112_06970.
- H(+) + 4-phosphonato-L-aspartic acid(2-) + NADPH <=> L-aspartate 4-semialdehyde + NADP(+) + phosphate in the intracellular. L-Aspartate-4-semialdehyde:NADP+ oxidoreductase (phosphorylating) (EC 1.2.1.11), encoded by J112_19930.
- 2-aminoacrylic acid + H2O <=> L-serine in the intracellular. L-Serine hydro-lyase (EC 4.3.1.17), encoded by J112_00370.
- H(+) + S-sulfo-L-cysteine + acetate <=> trioxidosulfanidosulfate(1-) + O-acetyl-L-serine zwitterion in the intracellular. O3-Acetyl-L-serine acetate-lyase (adding hydrogen sulfide) (EC 2.5.1.47, 2.5.1.48), encoded by J112_07205.
- pyruvate + trioxidosulfanidosulfate(1-) <=> 3-mercaptopyruvate + HSO(3)(-) in the intracellular. 3-Mercaptopyruvate:cyanide sulfurtransferase (EC 2.8.1.2), encoded by J112_04380 or J112_12270 or J112_16705 or J112_17645.
- H(+) + thioredoxin + trioxidosulfanidosulfate(1-) + O-acetyl-L-homoserine zwitterion <=> homocysteine zwitterion + thioredoxin disulfide + acetate + HSO(3)(-) in the intracellular. O-acetyl-L-homoserine acetate-lyase (L-homocysteine forming) (EC 2.5.1.49), encoded by J112_17950.
- homocysteine zwitterion + betaine <=> N,N-dimethylglycine zwitterion + L-methionine zwitterion in the intracellular. Trimethylaminoacetate:L-homosysteine S-methyltransferase (EC 2.1.1.5), encoded by J112_06110 or J112_11375 or J112_13190.
- H2O + L-cysteine zwitterion <=> H(+) + NH4(+) + pyruvate + hydrogen sulfide in the intracellular. L-Cysteine hydrogen-sulfide-lyase (deaminating; pyruvate-forming) (EC 4.1.99.1, 4.4.1.1, 4.4.1.8), encoded by J112_00410 or J112_12280.
- H2O + L-cystine zwitterion <=> NH4(+) + pyruvate + 3-disulfanyl-L-alanine zwitterion in the intracellular. L-Cystine L-Cysteine-lyase (deaminating) (EC 4.4.1.1, 4.4.1.8), encoded by J112_00410 or J112_12280.
- ATP + L-aspartate(1-) <=> 4-phosphonato-L-aspartic acid(2-) + ADP in the intracellular. ATP:L-aspartate 4-phosphotransferase (EC 2.7.2.4), encoded by J112_19935.
- adenine + S-methyl-5-thio-alpha-D-ribose 1-phosphate(2-) <=> 5'-S-methyl-5'-thioadenosine + phosphate in the intracellular. S-methyl-5'-thioadenosine:phosphate S-methyl-5-thio-alpha-D-ribosyl-transferase (EC 2.4.2.28), encoded by J112_02865.
- adenine + 5-S-methyl-5-thio-alpha-D-ribofuranose <=> 5'-S-methyl-5'-thioadenosine + H2O in the intracellular. Methylthioadenosine methylthioribohydrolase (EC 3.2.2.16, 3.2.2.9), encoded by J112_00505.
- H(+) + spermidine(3+) + 5'-S-methyl-5'-thioadenosine <=> putrescine + S-adenosylmethioninaminium in the intracellular. S-adenosylmethioninamine:putrescine 3-aminopropyltransferase (EC 2.5.1.16), encoded by J112_13950.
- H(+) + 5'-S-methyl-5'-thioadenosine + spermine(4+) <=> spermidine(3+) + S-adenosylmethioninaminium in the intracellular. S-adenosylmethioninamine:spermidine 3-aminopropyltransferase (EC 2.5.1.16, 2.5.1.22), encoded by J112_13950.
- adenine + S-(5-deoxy-D-ribos-5-yl)-L-homocysteine zwitterion <=> S-adenosyl-L-homocysteine + H2O in the intracellular. S-Adenosyl-L-homocysteine homocysteinylribohydrolase (EC 3.2.2.9), encoded by J112_00505.